Thiamine Metabolism in Homo sapiens
Subsystem of Jerby2010_Liver_Metabolism (synthetichealth/synthea), a genome-scale metabolic model of Homo sapiens. It holds 3 reactions and 1 gene.

reaction | equation | compartment | EC | gene rule | PMID
THMP: thiamin phosphatase | H2O + Thiamin monophosphate → Phosphate + Thiamin | cytoplasm | 3.1.3.2 | - | -
TMDPK: thiamine diphosphokinase | ATP + Thiamin → AMP + H+ + Thiamine diphosphate | cytoplasm | 2.7.6.2 | TPK1 | -
TMDPPK: thiamine-diphosphate kinase | ATP + Thiamine diphosphate → ADP + Thiamin triphosphate | cytoplasm | 2.7.4.15, 2.7.6.2 | - | -